Generated by homology with MetaCyc database (JunGeng/Microbiota-D3), a genome-scale metabolic model of Methanobrevibacter smithii ATCC 35061: subsystems with one or two reactions (part 3 of 4)

1. lithocholate 3alpha-dehydrogenase, EC 1.1.1.392
   lithocholate + NADP+ => 3-dehydrolithocholate + NADPH + H+  (system)
   Genes: MSM_RS08655 [WP_004033717.1]
   Evidence: PMID 3458705
2. deoxycholate 3alpha-dehydrogenase, EC 1.1.1.392
   deoxycholate + NADP+ => 3-dehydrodeoxycholate + NADPH + H+  (system)
   Genes: MSM_RS08655 [WP_004033717.1]
Subsystem: iso-bile acids biosynthesis II

1. phosphopantothenoylcysteine synthetase, EC 6.3.2.5
   (R)-4'-phosphopantothenate + CTP + L-cysteine => CMP + diphosphate + H+ + (R)-4'-phosphopantothenoyl-L-cysteine  (system)
   Genes: WP_004032885.1
2. phosphopantothenoylcysteine decarboxylase;4'-phosphopantothenoylcysteine decarboxylase, EC 4.1.1.36
   H+ + (R)-4'-phosphopantothenoyl-L-cysteine => CO2 + 4'-phosphopantetheine  (system)
   Genes: WP_004032885.1
Subsystem: coenzyme A biosynthesis I (prokaryotic)

1. aspartate aminotransferase;aspartate transaminase, EC 2.6.1.1
   2-oxoglutarate + L-aspartate <=> L-glutamate + oxaloacetate  (system)
   Genes: MSM_RS03395 [WP_011954038.1] or MSM_RS07590 [WP_011954557.1]
Subsystem: L-asparagine degradation III (mammalian)

1. aspartate aminotransferase;aspartate transaminase, EC 2.6.1.1
   2-oxoglutarate + L-aspartate <=> L-glutamate + oxaloacetate  (system)
   Genes: MSM_RS03395 [WP_011954038.1] or MSM_RS07590 [WP_011954557.1]
Subsystem: L-aspartate biosynthesis

1. aspartate aminotransferase;aspartate transaminase, EC 2.6.1.1
   2-oxoglutarate + L-aspartate <=> L-glutamate + oxaloacetate  (system)
   Genes: MSM_RS03395 [WP_011954038.1] or MSM_RS07590 [WP_011954557.1]
Subsystem: L-aspartate degradation I

1. aspartate aminotransferase;aspartate transaminase, EC 2.6.1.1
   2-oxoglutarate + L-aspartate <=> L-glutamate + oxaloacetate  (system)
   Genes: MSM_RS03395 [WP_011954038.1] or MSM_RS07590 [WP_011954557.1]
Subsystem: L-aspartate degradation II

1. aspartate aminotransferase;aspartate transaminase, EC 2.6.1.1
   2-oxoglutarate + L-aspartate <=> L-glutamate + oxaloacetate  (system)
   Genes: MSM_RS03395 [WP_011954038.1] or MSM_RS07590 [WP_011954557.1]
Subsystem: L-glutamate degradation II

1. aspartate aminotransferase;aspartate transaminase, EC 2.6.1.1
   2-oxoglutarate + L-aspartate <=> L-glutamate + oxaloacetate  (system)
   Genes: MSM_RS03395 [WP_011954038.1] or MSM_RS07590 [WP_011954557.1]
Subsystem: anaerobic energy metabolism (invertebrates, cytosol)

1. uroporphyrinogen-III C-methyltransferase;uroporphyrin-III (C2)-methyltransferase;S-adenosyl-L-methionine:uroporphyrinogen-III C-methyltransferase;uroporphyrinogen-III (C2)-methyltransferase
   S-Adenosyl-L-methionine + uroporphyrinogen-III => S-adenosyl-L-homocysteine + precorrin-1 + H+  (system)
   Genes: cobA [WP_004033483.1]
2. uroporphyrinogen-III (C7)-methyltransferase;uroporphyrin-III (C7)-methyltransferase;precorrin-1 C-methyltransferase;S-adenosyl-L-methionine:precorrin-1 C-methyltransferase
   precorrin-1 + S-Adenosyl-L-methionine => S-adenosyl-L-homocysteine + precorrin-2  (system)
   Genes: cobA [WP_004033483.1]
Subsystem: siroheme biosynthesis

1. N1-aminopropylagmatine ureohydrolase, EC 3.5.3.24
   N1-(3-aminopropyl)agmatine + H2O => spermidine + urea  (system)
   Genes: speB [WP_011954142.1]
   Evidence: PMID 20675472, 15983049
Subsystem: spermidine biosynthesis III

1. pyruvate synthase;pyruvate:ferredoxin oxidoreductase;pyruvate ferredoxin oxidoreductase;pyruvate-ferredoxin oxidoreductase, EC 1.2.7.1
   CoA + 2 Oxidized-ferredoxins + pyruvate <=> acetyl-CoA + CO2 + H+ + 2 Reduced-ferredoxins  (system)
   Genes: MSM_RS02785 [WP_004032310.1] or porD [WP_004032311.1] or porB [WP_004032314.1] or porA [WP_004036607.1]
2. enolase;phosphoglycerate enolase;phosphopyruvate hydratase, EC 4.2.1.11
   2-phospho-D-glycerate <=> phosphoenolpyruvate + H2O  (system)
   Genes: eno [WP_019262796.1]
Subsystem: Entner-Doudoroff pathway II (non-phosphorylative)

1. pyruvate synthase;pyruvate:ferredoxin oxidoreductase;pyruvate ferredoxin oxidoreductase;pyruvate-ferredoxin oxidoreductase, EC 1.2.7.1
   CoA + 2 Oxidized-ferredoxins + pyruvate <=> acetyl-CoA + CO2 + H+ + 2 Reduced-ferredoxins  (system)
   Genes: MSM_RS02785 [WP_004032310.1] or porD [WP_004032311.1] or porB [WP_004032314.1] or porA [WP_004036607.1]
2. Fe hydrogenase;Ech hydrogenase, EC 1.12.7.2
   H2 + 2 Oxidized-ferredoxins <=> 2 H+ + 2 Reduced-ferredoxins  (system)
   Genes: MSM_RS05355 [WP_004032869.1] or MSM_RS05350 [WP_004032870.1] or MSM_RS01530 [WP_004034488.1] or MSM_RS01535 [WP_004034489.1]
Subsystem: L-glutamate degradation VII (to butanoate)

1. pyruvate synthase;pyruvate:ferredoxin oxidoreductase;pyruvate ferredoxin oxidoreductase;pyruvate-ferredoxin oxidoreductase, EC 1.2.7.1
   CoA + 2 Oxidized-ferredoxins + pyruvate <=> acetyl-CoA + CO2 + H+ + 2 Reduced-ferredoxins  (system)
   Genes: MSM_RS02785 [WP_004032310.1] or porD [WP_004032311.1] or porB [WP_004032314.1] or porA [WP_004036607.1]
Subsystem: isopropanol biosynthesis (engineered)

1. pyruvate synthase;pyruvate:ferredoxin oxidoreductase;pyruvate ferredoxin oxidoreductase;pyruvate-ferredoxin oxidoreductase, EC 1.2.7.1
   CoA + 2 Oxidized-ferredoxins + pyruvate <=> acetyl-CoA + CO2 + H+ + 2 Reduced-ferredoxins  (system)
   Genes: MSM_RS02785 [WP_004032310.1] or porD [WP_004032311.1] or porB [WP_004032314.1] or porA [WP_004036607.1]
Subsystem: pyruvate fermentation to acetate I

1. pyruvate synthase;pyruvate:ferredoxin oxidoreductase;pyruvate ferredoxin oxidoreductase;pyruvate-ferredoxin oxidoreductase, EC 1.2.7.1
   CoA + 2 Oxidized-ferredoxins + pyruvate <=> acetyl-CoA + CO2 + H+ + 2 Reduced-ferredoxins  (system)
   Genes: MSM_RS02785 [WP_004032310.1] or porD [WP_004032311.1] or porB [WP_004032314.1] or porA [WP_004036607.1]
Subsystem: pyruvate fermentation to acetate III

1. pyruvate synthase;pyruvate:ferredoxin oxidoreductase;pyruvate ferredoxin oxidoreductase;pyruvate-ferredoxin oxidoreductase, EC 1.2.7.1
   CoA + 2 Oxidized-ferredoxins + pyruvate <=> acetyl-CoA + CO2 + H+ + 2 Reduced-ferredoxins  (system)
   Genes: MSM_RS02785 [WP_004032310.1] or porD [WP_004032311.1] or porB [WP_004032314.1] or porA [WP_004036607.1]
2. succinyl-CoA synthetase (ADP-forming);succinate-CoA ligase;Succinyl-CoA ligase;succinyl-CoA ligase, EC 6.2.1.5
   ATP + CoA + succinate <=> ADP + phosphate + succinyl-CoA  (system)
   Genes: sucD [WP_004034866.1] or sucC [WP_011954177.1]
Subsystem: pyruvate fermentation to acetate VI

1. pyruvate synthase;pyruvate:ferredoxin oxidoreductase;pyruvate ferredoxin oxidoreductase;pyruvate-ferredoxin oxidoreductase, EC 1.2.7.1
   CoA + 2 Oxidized-ferredoxins + pyruvate <=> acetyl-CoA + CO2 + H+ + 2 Reduced-ferredoxins  (system)
   Genes: MSM_RS02785 [WP_004032310.1] or porD [WP_004032311.1] or porB [WP_004032314.1] or porA [WP_004036607.1]
Subsystem: pyruvate fermentation to acetate VII

1. pyruvate synthase;pyruvate:ferredoxin oxidoreductase;pyruvate ferredoxin oxidoreductase;pyruvate-ferredoxin oxidoreductase, EC 1.2.7.1
   CoA + 2 Oxidized-ferredoxins + pyruvate <=> acetyl-CoA + CO2 + H+ + 2 Reduced-ferredoxins  (system)
   Genes: MSM_RS02785 [WP_004032310.1] or porD [WP_004032311.1] or porB [WP_004032314.1] or porA [WP_004036607.1]
Subsystem: pyruvate fermentation to acetone

1. pyruvate synthase;pyruvate:ferredoxin oxidoreductase;pyruvate ferredoxin oxidoreductase;pyruvate-ferredoxin oxidoreductase, EC 1.2.7.1
   CoA + 2 Oxidized-ferredoxins + pyruvate <=> acetyl-CoA + CO2 + H+ + 2 Reduced-ferredoxins  (system)
   Genes: MSM_RS02785 [WP_004032310.1] or porD [WP_004032311.1] or porB [WP_004032314.1] or porA [WP_004036607.1]
Subsystem: pyruvate fermentation to butanoate

1. pyruvate synthase;pyruvate:ferredoxin oxidoreductase;pyruvate ferredoxin oxidoreductase;pyruvate-ferredoxin oxidoreductase, EC 1.2.7.1
   CoA + 2 Oxidized-ferredoxins + pyruvate <=> acetyl-CoA + CO2 + H+ + 2 Reduced-ferredoxins  (system)
   Genes: MSM_RS02785 [WP_004032310.1] or porD [WP_004032311.1] or porB [WP_004032314.1] or porA [WP_004036607.1]
Subsystem: pyruvate fermentation to butanol I

1. pyruvate synthase;pyruvate:ferredoxin oxidoreductase;pyruvate ferredoxin oxidoreductase;pyruvate-ferredoxin oxidoreductase, EC 1.2.7.1
   CoA + 2 Oxidized-ferredoxins + pyruvate <=> acetyl-CoA + CO2 + H+ + 2 Reduced-ferredoxins  (system)
   Genes: MSM_RS02785 [WP_004032310.1] or porD [WP_004032311.1] or porB [WP_004032314.1] or porA [WP_004036607.1]
Subsystem: pyruvate fermentation to ethanol III

1. pyruvate synthase;pyruvate:ferredoxin oxidoreductase;pyruvate ferredoxin oxidoreductase;pyruvate-ferredoxin oxidoreductase, EC 1.2.7.1
   CoA + 2 Oxidized-ferredoxins + pyruvate <=> acetyl-CoA + CO2 + H+ + 2 Reduced-ferredoxins  (system)
   Genes: MSM_RS02785 [WP_004032310.1] or porD [WP_004032311.1] or porB [WP_004032314.1] or porA [WP_004036607.1]
Subsystem: pyruvate fermentation to hexanol (engineered)

1. pyruvate synthase;pyruvate:ferredoxin oxidoreductase;pyruvate ferredoxin oxidoreductase;pyruvate-ferredoxin oxidoreductase, EC 1.2.7.1
   CoA + 2 Oxidized-ferredoxins + pyruvate <=> acetyl-CoA + CO2 + H+ + 2 Reduced-ferredoxins  (system)
   Genes: MSM_RS02785 [WP_004032310.1] or porD [WP_004032311.1] or porB [WP_004032314.1] or porA [WP_004036607.1]
Subsystem: reductive monocarboxylic acid cycle

1. succinylo-toyocamycin phosphate synthase
   [(1R,2R,3S,4S)-4-{5-cyano-4-oxo-3H-pyrrolo[2,3-d]pyrimidin-7-yl}-2,3-dihydroxycyclopentyl]methyl phosphate + GTP + L-aspartate => succinylo-toyocamycin phosphate + GDP + 2 H+ + phosphate  (system)
   Genes: MSM_RS07380 [WP_011954530.1]
   Evidence: PMID 18721750
Subsystem: toyocamycin biosynthesis

1. 7-cyano-7-deazaguanine tRNA-ribosyltransferase, EC 2.4.2.48
   preQ0 + Guanine15-in-tRNA-with-GUN-anticodon => guanine + 7-cyano-7-carbaguanine at position 15 in archaeal tRNA  (system)
   Genes: tgtA [WP_011954592.1]
   Evidence: PMID 10862614
2. archaeosine synthase, EC 2.6.1.97
   L-glutamine + H2O + 7-cyano-7-carbaguanine at position 15 in archaeal tRNA <=> L-glutamate + 7-amidino-7-deazaguanosine  (system)
   Genes: MSM_RS03165 [WP_011954014.1]
Subsystem: archaeosine biosynthesis I

1. dihydrolipoyl dehydrogenase;lipoamide dehydrogenase;H-Gcv-protein-(dihydrolipoyl)lysine:NAD+ oxidoreductase;dihydrolipoamide dehydrogenase, EC 1.8.1.4
   DIHYDROLIPOYL-GCVH + NAD+ <=> NADH + PROTEIN-LIPOYLLYSINE + H+  (system)
   Genes: MSM_RS03190 [WP_011954015.1]
   Evidence: PMID 13767908, 13471525, 16746974, 10966480
Subsystem: glycine cleavage

1. 7-cyano-7-deazaguanine synthase, EC 6.3.4.20
   ammonium + ATP + 7-carboxy-7-deazaguanine => preQ0 + ADP + H+ + phosphate + H2O  (system)
   Genes: queC [WP_011954187.1]
Subsystem: preQ0 biosynthesis

1. Fe hydrogenase;Ech hydrogenase, EC 1.12.7.2
   H2 + 2 Oxidized-ferredoxins <=> 2 H+ + 2 Reduced-ferredoxins  (system)
   Genes: MSM_RS05355 [WP_004032869.1] or MSM_RS05350 [WP_004032870.1] or MSM_RS01530 [WP_004034488.1] or MSM_RS01535 [WP_004034489.1]
Subsystem: hydrogen production III

1. Fe hydrogenase;Ech hydrogenase, EC 1.12.7.2
   H2 + 2 Oxidized-ferredoxins <=> 2 H+ + 2 Reduced-ferredoxins  (system)
   Genes: MSM_RS05355 [WP_004032869.1] or MSM_RS05350 [WP_004032870.1] or MSM_RS01530 [WP_004034488.1] or MSM_RS01535 [WP_004034489.1]
Subsystem: hydrogen production VI

1. Fe hydrogenase;Ech hydrogenase, EC 1.12.7.2
   H2 + 2 Oxidized-ferredoxins <=> 2 H+ + 2 Reduced-ferredoxins  (system)
   Genes: MSM_RS05355 [WP_004032869.1] or MSM_RS05350 [WP_004032870.1] or MSM_RS01530 [WP_004034488.1] or MSM_RS01535 [WP_004034489.1]
Subsystem: hydrogen production VIII

1. Fe hydrogenase;Ech hydrogenase, EC 1.12.7.2
   H2 + 2 Oxidized-ferredoxins <=> 2 H+ + 2 Reduced-ferredoxins  (system)
   Genes: MSM_RS05355 [WP_004032869.1] or MSM_RS05350 [WP_004032870.1] or MSM_RS01530 [WP_004034488.1] or MSM_RS01535 [WP_004034489.1]
Subsystem: superpathway of fermentation (Chlamydomonas reinhardtii)

1. glucosyl-3-phosphoglycerate synthase, EC 2.4.1.266
   UDP-alpha-D-glucose + 3-phospho-D-glycerate => 2-O-(alpha-D-glucopyranosyl)-3-phospho-D-glycerate + H+ + UDP  (system)
   Genes: MSM_RS06535 [WP_048058630.1]
   Evidence: PMID 20061481, 18221489, 6428406
Subsystem: mannosylglucosylglycerate biosynthesis I

1. F420-0-glutamyl ligase, EC 6.3.2.31
   oxidized coenzyme F420-0 + L-glutamate + GTP => oxidized coenzyme F420-1 + GDP + H+ + phosphate  (system)
   Genes: MSM_RS04910 [WP_004032960.1]
   Evidence: PMID 12911320, 17669425
2. F420-1:gamma-glutamyl ligase, EC 6.3.2.34
   oxidized coenzyme F420-1 + L-glutamate + GTP => GDP + oxidized coenzyme F420-2 + H+ + phosphate  (system)
   Genes: MSM_RS04910 [WP_004032960.1]
   Evidence: PMID 12911320, 17669425
Subsystem: factor 420 polyglutamylation

1. thioredoxin reductase, EC 1.8.1.9
   NADPH + Ox-Thioredoxin + H+ => NADP+ + Red-Thioredoxin  (system)
   Genes: trxB [WP_004034556.1]
Subsystem: thioredoxin pathway

1. 3-dehydroquinate dehydratase, EC 4.2.1.10
   3-dehydroquinate <=> 3-dehydroshikimate + H2O  (system)
   Genes: aroD [WP_004034290.1]
Subsystem: gallate biosynthesis

1. 3-dehydroquinate dehydratase, EC 4.2.1.10
   3-dehydroquinate <=> 3-dehydroshikimate + H2O  (system)
   Genes: aroD [WP_004034290.1]
Subsystem: quinate degradation I

1. 3-dehydroquinate dehydratase, EC 4.2.1.10
   3-dehydroquinate <=> 3-dehydroshikimate + H2O  (system)
   Genes: aroD [WP_004034290.1]
Subsystem: quinate degradation II

1. enolase;phosphoglycerate enolase;phosphopyruvate hydratase, EC 4.2.1.11
   2-phospho-D-glycerate <=> phosphoenolpyruvate + H2O  (system)
   Genes: eno [WP_019262796.1]
2. phosphoglycerate kinase;3-phosphoglycerate kinase, EC 2.7.2.3
   ATP + 3-phospho-D-glycerate <=> ADP + 3-phospho-D-glyceroyl-phosphate  (system)
   Genes: MSM_RS04625 [WP_011954171.1]
Subsystem: Entner-Doudoroff pathway I

1. enolase;phosphoglycerate enolase;phosphopyruvate hydratase, EC 4.2.1.11
   2-phospho-D-glycerate <=> phosphoenolpyruvate + H2O  (system)
   Genes: eno [WP_019262796.1]
2. phosphoglycerate kinase;3-phosphoglycerate kinase, EC 2.7.2.3
   ATP + 3-phospho-D-glycerate <=> ADP + 3-phospho-D-glyceroyl-phosphate  (system)
   Genes: MSM_RS04625 [WP_011954171.1]
Subsystem: heterolactic fermentation

1. 2-ketoglutarate dehydrogenase;dihydrolipoamide dehydrogenase;2-oxoglutarate dehydrogenase
   2-oxoglutarate + CoA + NAD+ => CO2 + NADH + succinyl-CoA  (system)
   Genes: MSM_RS03190 [WP_011954015.1]
2. succinate dehydrogenase (quinone), EC 1.3.5.1
   ETR-Quinones + succinate => ETR-Quinols + fumarate  (system)
   Genes: tfrA [WP_011954392.1]
Subsystem: TCA cycle VII (acetate-producers)

1. dihydrolipoamide dehydrogenase;dihydrolipoate dehydrogenase;dihydrolipoyltranssuccinylase N6-(dihydrolipoyl)lysine:NAD+ oxidoreductase;dihydrolipoyl dehydrogenase, EC 1.8.1.4
   NAD+ + Oxo-glutarate-dehydrogenase-DH-lipoyl <=> NADH + Oxo-glutarate-dehydrogenase-lipoyl + H+  (system)
   Genes: MSM_RS03190 [WP_011954015.1]
   Evidence: PMID 13767908, 13471525, 16746974, 10966480
Subsystem: 2-oxoglutarate decarboxylation to succinyl-CoA

1. ribitol-5-phosphate cytidylyltransferase;D-ribitol-5-phosphate cytidylyltransferase, EC 2.7.7.40
   D-ribitol 5-phosphate + CTP + H+ => CDP-ribitol + diphosphate  (system)
   Genes: MSM_RS07720 [WP_004035290.1] or MSM_RS01865 [WP_011953854.1]
Subsystem: alpha-dystroglycan glycosylation

1. glycerol-3-phosphate cytidylyltransferase, EC 2.7.7.39
   CTP + sn-glycerol 3-phosphate + H+ => CDP-glycerol + diphosphate  (system)
   Genes: MSM_RS07595 [WP_011954558.1]
Subsystem: poly(glycerol phosphate) wall teichoic acid biosynthesis

1. nicotinamide phosphoribosyltransferase, EC 2.4.2.12
   nicotinamide + H+ + 5-phospho-alpha-D-ribose 1-diphosphate => beta-nicotinamide D-ribonucleotide + diphosphate  (system)
   Genes: MSM_RS08945 [WP_011954786.1]
2. nicotinamide mononucleotide adenylyltransferase;NMN adenylyltransferase, EC 2.7.7.1
   ATP + beta-nicotinamide D-ribonucleotide + H+ => NAD+ + diphosphate  (system)
   Genes: MSM_RS00630 [WP_004034971.1]
Subsystem: NAD biosynthesis III (from nicotinamide)

1. nicotinamide mononucleotide adenylyltransferase;NMN adenylyltransferase, EC 2.7.7.1
   ATP + beta-nicotinamide D-ribonucleotide + H+ => NAD+ + diphosphate  (system)
   Genes: MSM_RS00630 [WP_004034971.1]
Subsystem: NAD salvage pathway IV (from nicotinamide riboside)

1. undecaprenyl-phosphate glucose phosphotransferase, EC 2.7.8.31
   UDP-alpha-D-glucose + di-trans,octa-cis-undecaprenyl phosphate => alpha-D-glucopyranosyl-diphosphoundecaprenol + UMP  (system)
   Genes: MSM_RS06720 [WP_011954449.1]
Subsystem: acetan biosynthesis

1. undecaprenyl-phosphate glucose phosphotransferase, EC 2.7.8.31
   UDP-alpha-D-glucose + di-trans,octa-cis-undecaprenyl phosphate => alpha-D-glucopyranosyl-diphosphoundecaprenol + UMP  (system)
   Genes: MSM_RS06720 [WP_011954449.1]
Subsystem: xanthan biosynthesis

1. pantoate kinase, EC 2.7.1.169
   ATP + (R)-pantoate => ADP + (R)-4-phosphopantoate + H+  (system)
   Genes: MSM_RS00285 [WP_011953655.1]
2. 4-phosphopantoate-beta-alanine ligase, EC 6.3.2.36
   ATP + beta-alanine + (R)-4-phosphopantoate => (R)-4'-phosphopantothenate + AMP + diphosphate + H+  (system)
   Genes: MSM_RS00685 [WP_004034100.1]
Subsystem: phosphopantothenate biosynthesis III (archaebacteria)

1. 5-fluoro-5-deoxy-ribose 1-phosphate isomerase
   5-fluoro-5-deoxy-D-ribose 1-phosphate => 5-fluoro-5-deoxy-D-ribulose 1-phosphate  (system)
   Genes: mtnA [WP_004035519.1]
   Evidence: PMID 17574646
Subsystem: fluoroacetate and fluorothreonine biosynthesis

1. cysteate aminotransferase;L-cysteate aminotransferase, EC 2.6.1.1
   2-oxoglutarate + L-cysteate <=> 3-sulfopyruvate + L-glutamate  (system)
   Genes: MSM_RS03395 [WP_011954038.1] or MSM_RS07590 [WP_011954557.1]
2. (2R)-3-sulfolactate dehydrogenase;(R)-sulfolactate dehydrogenase, EC 1.1.1.337
   (2R)-3-sulfolactate + NAD+ <=> 3-sulfopyruvate + NADH + H+  (system)
   Genes: comC [WP_004032893.1]
   Evidence: PMID 10850983, 11451450, 15758220
Subsystem: (R)-cysteate degradation

1. cysteate aminotransferase;L-cysteate aminotransferase, EC 2.6.1.1
   2-oxoglutarate + L-cysteate <=> 3-sulfopyruvate + L-glutamate  (system)
   Genes: MSM_RS03395 [WP_011954038.1] or MSM_RS07590 [WP_011954557.1]
2. sulfopyruvate decarboxylase, EC 4.1.1.79
   3-sulfopyruvate + H+ => CO2 + sulfoacetaldehyde  (system)
   Genes: comD [WP_004035030.1] or comE [WP_011953668.1]
Subsystem: coenzyme M biosynthesis II

1. cysteate aminotransferase;L-cysteate aminotransferase, EC 2.6.1.1
   2-oxoglutarate + L-cysteate <=> 3-sulfopyruvate + L-glutamate  (system)
   Genes: MSM_RS03395 [WP_011954038.1] or MSM_RS07590 [WP_011954557.1]
Subsystem: sulfolactate degradation III

1. NAD(P)H sulfur oxidoreductase, EC 1.8.1.18
   S0 + NADH-P-OR-NOP + H+ => hydrogen sulfide + NAD(P)+  (system)
   Genes: MSM_RS00215 [WP_004033913.1]
Subsystem: sulfur reduction III

1. cysteine conjugate beta-lyase;L-cysteine-S-conjugate thiol-lyase (deaminating pyruvate-forming);cysteine-S-conjugate beta-lyase;cystein-S-conjugate beta-lyase, EC 4.4.1.13
   S-Substituted-L-Cysteines + H2O => ammonium + pyruvate + Thiols  (system)
   Genes: MSM_RS00205 [WP_011953645.1]
Subsystem: glutathione-mediated detoxification II

1. seryl-tRNAsec synthetase;L-serine:tRNASec ligase (AMP-forming), EC 6.1.1.11
   ATP + L-serine + ALA-tRNAs => AMP + L-seryl-SEC-tRNAs + diphosphate  (system)
   Genes: serS [WP_004033671.1]
Subsystem: L-selenocysteine biosynthesis I (bacteria)

1. seryl-tRNAsec synthetase;L-serine:tRNASec ligase (AMP-forming), EC 6.1.1.11
   ATP + L-serine + ALA-tRNAs => AMP + L-seryl-SEC-tRNAs + diphosphate  (system)
   Genes: serS [WP_004033671.1]
Subsystem: L-selenocysteine biosynthesis II (archaea and eukaryotes)

1. aspartyl-tRNAAsn synthetase, EC 6.1.1.23
   ASN-tRNAs + ATP + L-aspartate => AMP + L-aspartyl-tRNAAsn + diphosphate  (system)
   Genes: aspS [WP_011954375.1]
2. anspartyl-tRNA(Asn) amidotransferase;glutamyl-tRNAGln amidotransferase, EC 6.3.5.6
   ATP + L-glutamine + L-aspartyl-tRNAAsn + H2O => ADP + Charged-ASN-tRNAs + L-glutamate + H+ + phosphate  (system)
   Genes: gatA [WP_011954389.1]
Subsystem: L-asparagine biosynthesis III (tRNA-dependent)

1. trans-zeatin riboside monophosphate phosphoribohydrolase
   trans-zeatin riboside monophosphate + H2O => ribose-5-phosphate + trans-zeatin  (system)
   Genes: MSM_RS00025 [WP_011953611.1]
   Evidence: PMID 17287810
2. N6-(Delta2-isopentenyl)-adenosine 5'-monophosphate phosphoribohydrolase
   N6-(Delta2-isopentenyl)-adenosine 5'-monophosphate + H2O => ribose-5-phosphate + N6-dimethylallyladenine  (system)
   Genes: MSM_RS00025 [WP_011953611.1]
   Evidence: PMID 17287810
Subsystem: trans-zeatin biosynthesis

1. glucosamine-1-phosphate N-acetyltransferase;glucosamine-1-phosphate acetyltransferase, EC 2.3.1.157
   acetyl-CoA + alpha-D-glucosamine 1-phosphate => CoA + N-acetyl-alpha-D-glucosamine 1-phosphate + H+  (system)
   Genes: glmU [WP_011954028.1]
2. UDP-N-acetylglucosamine pyrophosphorylase;N-acetylglucosamine-1-phosphate uridylyltransferase;N-acetylglucosamine-1-phosphate uridyltransferase;UDP-N-acetylglucosamine diphosphorylase, EC 2.7.7.23
   N-acetyl-alpha-D-glucosamine 1-phosphate + H+ + UTP => diphosphate + UDP-N-acetyl-alpha-D-glucosamine  (system)
   Genes: glmU [WP_011954028.1]
Subsystem: anhydromuropeptides recycling I

1. tRNA-splicing ligase, EC 6.5.1.8
   GTP + Pre-tRNA-3-prime-half-molecules + Pre-tRNA-5-prime-half-molecules + H2O => GMP + diphosphate + H+ + CPD0-2350  (system)
   Genes: MSM_RS03340 [WP_004036471.1]
Subsystem: tRNA splicing II

1. tRNA (guanine37-N1)-methyltransferase;tRNAPhe (guanine37-N1)-methyltransferase, EC 2.1.1.228
   16S rRNA guanine + S-Adenosyl-L-methionine => S-adenosyl-L-homocysteine + H+ + tRNA containing N1-methylguanine  (system)
   Genes: MSM_RS04000 [WP_011954098.1]
Subsystem: tRNA methylation (yeast)

1. 2-(3-amino-3-carboxypropyl)histidine synthase, EC 2.5.1.108
   S-Adenosyl-L-methionine + a-[translation elongation factor 2] L-histidine => 2-(3-Carboxy-3-aminopropyl)-L-histidine + S-methyl-5'-thioadenosine + H+  (system)
   Genes: dph2 [WP_011954460.1]
   Evidence: PMID 15485916
Subsystem: diphthamide biosynthesis II (eukaryotes)

1. aspartyl-tRNAAsn amidotransferase;glutamyl-tRNA(Gln) amidotransferase;glutamyl-tRNAGln amidotransferase, EC 6.3.5.7
   ATP + L-glutamine + L-glutamyl-tRNAGln + H2O => ADP + Charged-GLN-tRNAs + L-glutamate + H+ + phosphate  (system)
   Genes: gatB [WP_004032836.1] or gatD [WP_004034538.1] or gatE [WP_004034546.1] or gatA [WP_011954389.1]
Subsystem: glutaminyl-tRNAgln biosynthesis via transamidation

1. 7-cyano-7-deazaguanine tRNA-ribosyltransferase, EC 2.4.2.48
   preQ0 + Guanine15-in-tRNA-with-GUN-anticodon => guanine + 7-cyano-7-carbaguanine at position 15 in archaeal tRNA  (system)
   Genes: tgtA [WP_011954592.1]
   Evidence: PMID 10862614
Subsystem: archaeosine biosynthesis II

1. NADH:ubiquinone oxidoreductase (H+-transporting);NADH dehydrogenase;NADH-ubiquinone oxidoreductase;proton-translocating NADH-quinone oxidoreductase, EC 7.1.1.2
   NADH + H+ + UQ <=> NAD+ + UQH2  (system)
   Genes: MSM_RS03275 [WP_004032413.1]
Subsystem: Fe(II) oxidation

1. NADH:ubiquinone oxidoreductase (H+-transporting);NADH dehydrogenase;NADH-ubiquinone oxidoreductase;proton-translocating NADH-quinone oxidoreductase, EC 7.1.1.2
   NADH + H+ + UQ <=> NAD+ + UQH2  (system)
   Genes: MSM_RS03275 [WP_004032413.1]
2. NAD kinase;NAD(+) kinase, EC 2.7.1.23
   ATP + NAD+ => ADP + NADP+ + H+  (system)
   Genes: MSM_RS04395 [WP_011954144.1]
Subsystem: NAD/NADH phosphorylation and dephosphorylation

1. NADH:ubiquinone oxidoreductase (H+-transporting);NADH dehydrogenase;NADH-ubiquinone oxidoreductase;proton-translocating NADH-quinone oxidoreductase, EC 7.1.1.2
   NADH + H+ + UQ <=> NAD+ + UQH2  (system)
   Genes: MSM_RS03275 [WP_004032413.1]
Subsystem: NADH to cytochrome bd oxidase electron transfer I

1. NADH:ubiquinone oxidoreductase (H+-transporting);NADH dehydrogenase;NADH-ubiquinone oxidoreductase;proton-translocating NADH-quinone oxidoreductase, EC 7.1.1.2
   NADH + H+ + UQ <=> NAD+ + UQH2  (system)
   Genes: MSM_RS03275 [WP_004032413.1]
Subsystem: NADH to cytochrome bo oxidase electron transfer I

1. NADH:ubiquinone oxidoreductase (H+-transporting);NADH dehydrogenase;NADH-ubiquinone oxidoreductase;proton-translocating NADH-quinone oxidoreductase, EC 7.1.1.2
   NADH + H+ + UQ <=> NAD+ + UQH2  (system)
   Genes: MSM_RS03275 [WP_004032413.1]
Subsystem: aerobic respiration I (cytochrome c)

1. NADH:ubiquinone oxidoreductase (H+-transporting);NADH dehydrogenase;NADH-ubiquinone oxidoreductase;proton-translocating NADH-quinone oxidoreductase, EC 7.1.1.2
   NADH + H+ + UQ <=> NAD+ + UQH2  (system)
   Genes: MSM_RS03275 [WP_004032413.1]
Subsystem: aerobic respiration III (alternative oxidase pathway)

1. pyruvate dehydrogenase
   CoA + NAD+ + pyruvate => acetyl-CoA + CO2 + NADH  (system)
   Genes: MSM_RS03190 [WP_011954015.1]
2. succinyl-CoA synthetase (ADP-forming);succinate-CoA ligase;Succinyl-CoA ligase;succinyl-CoA ligase, EC 6.2.1.5
   ATP + CoA + succinate <=> ADP + phosphate + succinyl-CoA  (system)
   Genes: sucD [WP_004034866.1] or sucC [WP_011954177.1]
Subsystem: anaerobic energy metabolism (invertebrates, mitochondrial)

1. pyruvate dehydrogenase
   CoA + NAD+ + pyruvate => acetyl-CoA + CO2 + NADH  (system)
   Genes: MSM_RS03190 [WP_011954015.1]
Subsystem: pyruvate fermentation to acetate II

1. pyruvate dehydrogenase
   CoA + NAD+ + pyruvate => acetyl-CoA + CO2 + NADH  (system)
   Genes: MSM_RS03190 [WP_011954015.1]
2. succinyl-CoA synthetase (ADP-forming);succinate-CoA ligase;Succinyl-CoA ligase;succinyl-CoA ligase, EC 6.2.1.5
   ATP + CoA + succinate <=> ADP + phosphate + succinyl-CoA  (system)
   Genes: sucD [WP_004034866.1] or sucC [WP_011954177.1]
Subsystem: pyruvate fermentation to acetate V

1. pyruvate dehydrogenase
   CoA + NAD+ + pyruvate => acetyl-CoA + CO2 + NADH  (system)
   Genes: MSM_RS03190 [WP_011954015.1]
Subsystem: superpathway of glycolysis, pyruvate dehydrogenase, TCA, and glyoxylate bypass

1. arsenite-translocating ATPase
   ATP + H2O => ADP + H+ + phosphate  (system)
   Genes: MSM_RS05915 [WP_004032765.1]
Subsystem: arsenate detoxification II (glutaredoxin)

1. NAD-dependent formate dehydrogenase;NAD+-dependent formate dehydrogenase, EC 1.17.1.9
   formate + NAD+ <=> CO2 + NADH  (system)
   Genes: MSM_RS07070 [WP_004032501.1] or fdhF [WP_011954492.1] or MSM_RS07355 [WP_011954524.1] or MSM_RS07360 [WP_011954525.1]
Subsystem: formate oxidation to CO2

1. NAD-dependent formate dehydrogenase;NAD+-dependent formate dehydrogenase, EC 1.17.1.9
   formate + NAD+ <=> CO2 + NADH  (system)
   Genes: MSM_RS07070 [WP_004032501.1] or fdhF [WP_011954492.1] or MSM_RS07355 [WP_011954524.1] or MSM_RS07360 [WP_011954525.1]
Subsystem: oxalate degradation III

1. NAD-dependent formate dehydrogenase;NAD+-dependent formate dehydrogenase, EC 1.17.1.9
   formate + NAD+ <=> CO2 + NADH  (system)
   Genes: MSM_RS07070 [WP_004032501.1] or fdhF [WP_011954492.1] or MSM_RS07355 [WP_011954524.1] or MSM_RS07360 [WP_011954525.1]
Subsystem: oxalate degradation VI

1. NAD-dependent formate dehydrogenase;NAD+-dependent formate dehydrogenase, EC 1.17.1.9
   formate + NAD+ <=> CO2 + NADH  (system)
   Genes: MSM_RS07070 [WP_004032501.1] or fdhF [WP_011954492.1] or MSM_RS07355 [WP_011954524.1] or MSM_RS07360 [WP_011954525.1]
Subsystem: purine nucleobases degradation I (anaerobic)

1. ATP synthase;H+-translocating V-ATPase;ATP hydrolase, EC 7.1.2.2
   ATP + H2O <=> ADP + H+ + phosphate  (system)
   Genes: MSM_RS02145 [WP_004032182.1] or MSM_RS02150 [WP_011953887.1]
Subsystem: ATP biosynthesis

1. asparagine synthetase;L-aspartate:L-glutamine amido-ligase (AMP-forming), EC 6.3.5.4
   ATP + L-glutamine + L-aspartate + H2O => AMP + L-asparagine + L-glutamate + diphosphate + H+  (system)
   Genes: MSM_RS00785 [WP_011953722.1]
Subsystem: L-asparagine biosynthesis I

1. succinate dehydrogenase (quinone), EC 1.3.5.1
   ETR-Quinones + succinate => ETR-Quinols + fumarate  (system)
   Genes: tfrA [WP_011954392.1]
Subsystem: TCA cycle IV (2-oxoglutarate decarboxylase)

1. succinate dehydrogenase (quinone), EC 1.3.5.1
   ETR-Quinones + succinate => ETR-Quinols + fumarate  (system)
   Genes: tfrA [WP_011954392.1]
2. succinyl-CoA synthetase (ADP-forming);succinate-CoA ligase;Succinyl-CoA ligase;succinyl-CoA ligase, EC 6.2.1.5
   ATP + CoA + succinate <=> ADP + phosphate + succinyl-CoA  (system)
   Genes: sucD [WP_004034866.1] or sucC [WP_011954177.1]
Subsystem: methylaspartate cycle

1. succinate dehydrogenase (quinone), EC 1.3.5.1
   ETR-Quinones + succinate => ETR-Quinols + fumarate  (system)
   Genes: tfrA [WP_011954392.1]
Subsystem: superpathway of glyoxylate cycle and fatty acid degradation

1. pyridinium-3,5-bisthiocarboxylic acid mononucleotide nickel chelatase, EC 4.99.1.12
   pyridin-1-ium-3,5-bisthiocarboxylate mononucleotide + Ni2+ => pyridin-1-ium-3-thioamide-5-thiocarboxylate mononucleotide Ni pincer complex + 2 H+  (system)
   Genes: larC [WP_048058617.1]
2. pyridinium-3,5-biscarboxylic acid mononucleotide synthase, EC 2.5.1.143
   nicotinate adenine dinucleotide + hydrogencarbonate => AMP + pyridin-1-ium-3,5-dicarboxylate mononucleotide + 2 H+  (system)
   Genes: larB [WP_004032832.1]
Subsystem: nickel cofactor biosynthesis

1. phenylacetate-CoA ligase;phenylacetyl-CoA ligase, EC 6.2.1.30
   ATP + CoA + phenylacetate => AMP + phenylacetyl-CoA + diphosphate  (system)
   Genes: MSM_RS01915 [WP_011953857.1] or MSM_RS08570 [WP_011954717.1]
Subsystem: L-phenylalanine degradation IV (mammalian, via side chain)

1. phenylacetate-CoA ligase;phenylacetyl-CoA ligase, EC 6.2.1.30
   ATP + CoA + phenylacetate => AMP + phenylacetyl-CoA + diphosphate  (system)
   Genes: MSM_RS01915 [WP_011953857.1] or MSM_RS08570 [WP_011954717.1]
Subsystem: penicillin G and penicillin V biosynthesis

1. phenylacetate-CoA ligase;phenylacetyl-CoA ligase, EC 6.2.1.30
   ATP + CoA + phenylacetate => AMP + phenylacetyl-CoA + diphosphate  (system)
   Genes: MSM_RS01915 [WP_011953857.1] or MSM_RS08570 [WP_011954717.1]
Subsystem: phenylacetate degradation I (aerobic)